Cardiolipin Biosynthesis CL(14:0/22:6(4Z,7Z,10Z,13Z,16Z,19Z)/18:4(6Z,9Z,12Z,15Z)/22:5(4Z,7Z,10Z,13Z,16Z)) (SMP0299454)

Organism: Mus musculus
Category: Metabolite Pathway / Metabolic

Description
Cardiolipin (CL) is an important component of the inner mitochondrial membrane where it constitutes about 20% of the total lipid composition. It is essential for the optimal function of numerous enzymes that are involved in mitochondrial energy metabolism (Wikipedia). Cardiolipin biosynthesis occurs mainly in the mitochondria, but there also exists an alternative synthesis route for CDP-diacylglycerol that takes place in the endoplasmic reticulum. This second route may supplement this pathway. All membrane-localized enzymes are coloured dark green in the image. First, dihydroxyacetone phosphate (or glycerone phosphate) from glycolysis is used by the cytosolic enzyme glycerol-3-phosphate dehydrogenase [NAD(+)] to synthesize sn-glycerol 3-phosphate. Second, the mitochondrial outer membrane enzyme glycerol-3-phosphate acyltransferase esterifies an acyl-group to the sn-1 position of sn-glycerol 3-phosphate to form 1-acyl-sn-glycerol 3-phosphate (lysophosphatidic acid or LPA). Third, the enzyme 1-acyl-sn-glycerol-3-phosphate acyltransferase converts LPA into phosphatidic acid (PA or 1,2-diacyl-sn-glycerol 3-phosphate) by esterifying an acyl-group to the sn-2 position of the glycerol backbone. PA is then transferred to the inner mitochondrial membrane to continue cardiolipin synthesis. Fourth, magnesium-dependent phosphatidate cytidylyltransferase catalyzes the conversion of PA into CDP-diacylglycerol. Fifth, CDP-diacylglycerol--glycerol-3-phosphate 3-phosphatidyltransferase synthesizes phosphatidylglycerophosphate (PGP). Sixth, phosphatidylglycerophosphatase and protein-tyrosine phosphatase dephosphorylates PGP to form phosphatidylglycerol (PG). Last, cardiolipin synthase catalyzes the synthesis of cardiolipin by transferring a phosphatidyl group from a second CDP-diacylglycerol to PG. It requires a divalent metal cation cofactor.

References
PMID 3027100, PMID 3755721, PMID 3015943, PMID 1721057, PMID 16682971, PMID 16141072